Reactions with no subsystem in Zea mays (part 10 of 24)
Subsystem of corn_fba (LucianaMartins26/DielModels), a genome-scale metabolic model of Zea mays. It holds 2791 reactions and 3047 genes.

1124. EC 2.4.2.39 (XyloglucanSynthesis-mod) (XyloglucanSynthesis_mod_Night)
   CELLULOSE_monomer_equivalent Night + UDP-alpha-D-xylose (UDP-D-XYLOSE) Night ⇌ Xyloglucan-monomer-equivalent Night + UDP Night  (cytoplasm Night)

1125. EC 2.4.2.- (ArabinoxylanSynthesis-mod) (ArabinoxylanSynthesis_mod_Night)
   1-4-beta-D-xylan-monomer-equivalent Night + UDP-L-ARABINOSE Night ⇌ UDP Night + Arabinoxylan-monomer-equivalent Night  (cytoplasm Night)

1126. EC 2.7.4.6 (UDPKIN-RXN) (UDPKIN_RXN_Night)
   UDP Night + ATP Night ⇌ UTP Night + ADP Night  (cytoplasm Night)

1127. EC 3.6.1.15 (RXN-12196) (RXN_12196_Night)
   H2O (WATER) Night + UTP Night ⇌ UDP Night + phosphate (|Pi|) Night + H+ (PROTON) Night  (cytoplasm Night)

1128. EC 1.14.99.- (RXN-8296) (RXN_8296_Night)
   1-18:1-2-16:1-monogalactosyldiacylglycerol (CPD-2188) Night ⇌ 1-18:2-2-16:1-monogalactosyldiacylglycerol (CPD-8075) Night + 2 H+ (PROTON) Night  (cytoplasm Night)

1129. EC 1.14.99.- (RXN-8297) (RXN_8297_Night)
   1-18:2-2-16:1-monogalactosyldiacylglycerol (CPD-8075) Night ⇌ 1-18:3-2-16:1-monogalactosyldiacylglycerol (CPD-8076) Night + 2 H+ (PROTON) Night  (cytoplasm Night)

1130. EC 1.14.99.- (RXN-8308) (RXN_8308_Night)
   1-18:3-2-16:1-monogalactosyldiacylglycerol (CPD-8076) Night ⇌ 1-18:3-2-16:2-monogalactosyldiacylglycerol (CPD-8078) Night + 2 H+ (PROTON) Night  (cytoplasm Night)

1131. EC 1.14.99.- (RXN-8309) (RXN_8309_Night)
   1-18:3-2-16:2-monogalactosyldiacylglycerol (CPD-8078) Night ⇌ 1-18:3-2-16:3-monogalactosyldiacylglycerol (CPD-2190) Night + 2 H+ (PROTON) Night  (cytoplasm Night)

1132. EC 1.14.99.- (RXN-8301) (RXN_8301_Night)
   1-18:2-2-16:3-monogalactosyldiacylglycerol (CPD-8080) Night ⇌ 1-18:3-2-16:3-monogalactosyldiacylglycerol (CPD-2190) Night + 2 H+ (PROTON) Night  (cytoplasm Night)

1133. EC 1.14.99.- (RXN-8294) (RXN_8294_Night)
   1-18:1-2-16:0-monogalactosyldiacylglycerol (CPD-2187) Night ⇌ 1-18:2-2-16:0-monogalactosyldiacylglycerol (CPD-8073) Night + 2 H+ (PROTON) Night  (cytoplasm Night)

1134. EC 1.14.99.- (RXN-8295) (RXN_8295_Night)
   1-18:2-2-16:0-monogalactosyldiacylglycerol (CPD-8073) Night ⇌ 1-18:3-2-16:0-monogalactosyldiacylglycerol (CPD-8074) Night + 2 H+ (PROTON) Night  (cytoplasm Night)

1135. EC 1.14.99.- (RXN-8307) (RXN_8307_Night)
   1-18:3-2-16:0-monogalactosyldiacylglycerol (CPD-8074) Night ⇌ 1-18:3-2-16:1-monogalactosyldiacylglycerol (CPD-8076) Night + 2 H+ (PROTON) Night  (cytoplasm Night)

1136. EC 1.14.99.- (RXN-8298) (RXN_8298_Night)
   1-18:1-2-16:2-monogalactosyldiacylglycerol (CPD-8077) Night ⇌ 1-18:2-2-16:2-monogalactosyldiacylglycerol (CPD-2189) Night + 2 H+ (PROTON) Night  (cytoplasm Night)

1137. EC 1.14.99.- (RXN-8305) (RXN_8305_Night)
   1-18:2-2-16:1-monogalactosyldiacylglycerol (CPD-8075) Night ⇌ 1-18:2-2-16:2-monogalactosyldiacylglycerol (CPD-2189) Night + 2 H+ (PROTON) Night  (cytoplasm Night)

1138. EC 1.14.99.- (RXN-8306) (RXN_8306_Night)
   1-18:2-2-16:2-monogalactosyldiacylglycerol (CPD-2189) Night ⇌ 1-18:2-2-16:3-monogalactosyldiacylglycerol (CPD-8080) Night + 2 H+ (PROTON) Night  (cytoplasm Night)

1139. EC 1.14.99.- (RXN-8300) (RXN_8300_Night)
   1-18:1-2-16:3-monogalactosyldiacylglycerol (CPD-8079) Night ⇌ 1-18:2-2-16:3-monogalactosyldiacylglycerol (CPD-8080) Night + 2 H+ (PROTON) Night  (cytoplasm Night)

1140. EC 1.14.99.- (RXN-8368) (RXN_8368_Night)
   1-18:2-2-18:3-monogalactosyldiacylglycerol (CPD-8166) Night ⇌ 1-18:3-2-18:3-monogalactosyldiacylglycerol (CPD-8168) Night + 2 H+ (PROTON) Night  (cytoplasm Night)

1141. EC 1.14.99.- (RXN-8369) (RXN_8369_Night)
   1-18:3-2-18:2-monogalactosyldiacylglycerol (CPD-8167) Night ⇌ 1-18:3-2-18:3-monogalactosyldiacylglycerol (CPD-8168) Night + 2 H+ (PROTON) Night  (cytoplasm Night)

1142. EC 1.14.99.- (RXN-8366) (RXN_8366_Night)
   1-18:2-2-18:2-monogalactosyldiacylglycerol (CPD-8165) Night ⇌ 1-18:3-2-18:2-monogalactosyldiacylglycerol (CPD-8167) Night + 2 H+ (PROTON) Night  (cytoplasm Night)

1143. EC 1.14.99.- (RXN-8367) (RXN_8367_Night)
   1-18:2-2-18:2-monogalactosyldiacylglycerol (CPD-8165) Night ⇌ 1-18:2-2-18:3-monogalactosyldiacylglycerol (CPD-8166) Night + 2 H+ (PROTON) Night  (cytoplasm Night)

1144. EC 2.1.2.2 (GART-RXN) (GART_RXN_Night)
   5-PHOSPHO-RIBOSYL-GLYCINEAMIDE Night + 10-formyl-tetrahydrofolate (10-FORMYL-THF) Night ⇌ 5'-phosphoribosyl-N-formylglycineamide (5-P-RIBOSYL-N-FORMYLGLYCINEAMIDE) Night + tetrahydrofolate (THF) Night + H+ (PROTON) Night  (cytoplasm Night)

1145. EC 4.1.1.36 (P-PANTOCYSDECARB-RXN) (P_PANTOCYSDECARB_RXN_Night)
   R-4'-phosphopantothenoyl-L-cysteine (R-4-PHOSPHOPANTOTHENOYL-L-CYSTEINE) Night + H+ (PROTON) Night ⇌ 4'-phosphopantetheine (PANTETHEINE-P) Night + CO2 (CARBON-DIOXIDE) Night  (cytoplasm Night)

1146. EC 3.6.1.15 (NUCLEOSIDE-TRIPHOSPHATASE-RXN-GTP/WATER//GDP/Pi/PROTON.25.) (NUCLEOSIDE_TRIPHOSPHATASE_RXN_GTP_WATER__GDP_Pi_PROTON_25__Night)
   GTP Night + H2O (WATER) Night ⇌ GDP Night + phosphate (|Pi|) Night + H+ (PROTON) Night  (cytoplasm Night)

1147. EC 2.7.1.2 (GLUCOKIN-RXN) (GLUCOKIN_RXN_Night)
   beta-D-glucose (GLC) Night + ATP Night ⇌ H+ (PROTON) Night + ADP Night + beta-D-glucose 6-phosphate (GLC-6-P) Night  (cytoplasm Night)

1148. EC 5.5.1.4 (MYO-INOSITOL-1-PHOSPHATE-SYNTHASE-RXN-beta) (MYO_INOSITOL_1_PHOSPHATE_SYNTHASE_RXN_beta_Night)
   beta-D-glucose 6-phosphate (GLC-6-P) Night ⇌ 1D-myo-inositol (3)-monophosphate (1-L-MYO-INOSITOL-1-P) Night  (cytoplasm Night)

1149. EC 5.5.1.4 (MYO-INOSITOL-1-PHOSPHATE-SYNTHASE-RXN) (EC_5_5_1_4_Night)
   |D-glucose-6-phosphate| Night ⇌ 1D-myo-inositol (3)-monophosphate (1-L-MYO-INOSITOL-1-P) Night  (cytoplasm Night)

1150. EC 5.5.1.4 (MYO-INOSITOL-1-PHOSPHATE-SYNTHASE-RXN-alpha) (MYO_INOSITOL_1_PHOSPHATE_SYNTHASE_RXN_alpha_Night)
   alpha-D-glucose 6-phosphate (ALPHA-GLC-6-P) Night ⇌ 1D-myo-inositol (3)-monophosphate (1-L-MYO-INOSITOL-1-P) Night  (cytoplasm Night)

1151. EC 3.1.3.58 (SUGAR-TERMINAL-PHOSPHATASE-RXN) (SUGAR_TERMINAL_PHOSPHATASE_RXN_Night)
   H2O (WATER) Night + beta-D-glucose 6-phosphate (GLC-6-P) Night ⇌ phosphate (|Pi|) Night + beta-D-glucose (GLC) Night  (cytoplasm Night)

1152. EC 2.4.1.99 (SUCROSE-1F-FRUCTOSYLTRANSFERASE-RXN-SUCROSE//1-KESTOTRIOSE/GLC.27.) (SUCROSE_1F_FRUCTOSYLTRANSFERASE_RXN_SUCROSE__1_KESTOTRIOSE_GLC_27__Night)
   2 SUCROSE Night ⇌ beta-D-glucose (GLC) Night + 1-KESTOTRIOSE Night  (cytoplasm Night)

1153. EC 5.1.3.3 (ALDOSE-1-EPIMERASE-RXN) (ALDOSE_1_EPIMERASE_RXN_Night)
   alpha-D-glucose (ALPHA-GLUCOSE) Night ⇌ beta-D-glucose (GLC) Night  (cytoplasm Night)

1154. EC 2.4.1.25 (AMYLOMALT-RXN) (AMYLOMALT_RXN_Night)
   MALTOTRIOSE Night + beta-maltose (MALTOSE) Night ⇌ beta-D-glucose (GLC) Night + MALTOTETRAOSE Night  (cytoplasm Night)

1155. EC 2.4.1.25 (RXN-12391-mod) (RXN_12391_mod_Night)
   H2O (WATER) Night + exposed_starch_monomer_equivalent Night ⇌ beta-D-glucose (GLC) Night  (cytoplasm Night)

1156. EC 3.2.1.28 (TREHALA-RXN) (TREHALA_RXN_Night)
   TREHALOSE Night + H2O (WATER) Night ⇌ beta-D-glucose (GLC) Night + alpha-D-glucose (ALPHA-GLUCOSE) Night  (cytoplasm Night)

1157. EC 3.2.1.20 (RXN0-5183) (RXN0_5183_Night)
   H2O (WATER) Night + MALTOTRIOSE Night ⇌ beta-maltose (MALTOSE) Night + alpha-D-glucose (ALPHA-GLUCOSE) Night  (cytoplasm Night)

1158. EC 3.2.1.26 (RXN-1461) (RXN_1461_Night)
   H2O (WATER) Night + SUCROSE Night ⇌ alpha-D-glucose (ALPHA-GLUCOSE) Night + beta-D-fructofuranose (BETA-D-FRUCTOSE) Night  (cytoplasm Night)

1159. EC 3.2.1.80 (RXN-1841-1-KESTOTRIOSE/WATER//BETA-D-FRUCTOSE/SUCROSE.45.) (RXN_1841_1_KESTOTRIOSE_WATER__BETA_D_FRUCTOSE_SUCROSE_45__Night)
   H2O (WATER) Night + 1-KESTOTRIOSE Night ⇌ SUCROSE Night + beta-D-fructofuranose (BETA-D-FRUCTOSE) Night  (cytoplasm Night)

1160. EC 3.2.1.- (RXN-1863-CPD-2281/WATER//BETA-D-FRUCTOSE/6G-KESTOTETRAOSE.49.) (RXN_1863_CPD_2281_WATER__BETA_D_FRUCTOSE_6G_KESTOTETRAOSE_49__Night)
   H2O (WATER) Night + 6G,6-kestotetraose (CPD-2281) Night ⇌ 6G-kestotriose (6G-KESTOTETRAOSE) Night + beta-D-fructofuranose (BETA-D-FRUCTOSE) Night  (cytoplasm Night)

1161. EC 2.4.1.13 (SUCROSE-SYNTHASE-RXN) (SUCROSE_SYNTHASE_RXN_Night)
   beta-D-fructofuranose (BETA-D-FRUCTOSE) Night + UDP-GLUCOSE Night ⇌ UDP Night + SUCROSE Night + H+ (PROTON) Night  (cytoplasm Night)

1162. EC 4.1.1.- (RXN-5641) (RXN_5641_Night)
   L-serine (SER) Night + H+ (PROTON) Night ⇌ ethanolamine (ETHANOL-AMINE) Night + CO2 (CARBON-DIOXIDE) Night  (cytoplasm Night)

1163. EC 1.14.99.- (RXN-8324) (RXN_8324_Night)
   1-18:1-2-18:3-phosphatidylcholine (CPD-8092) Night ⇌ 1-18:2-2-18:3-phosphatidylcholine (CPD-8093) Night + 2 H+ (PROTON) Night  (cytoplasm Night)

1164. EC 1.14.99.- (RXN-8329) (RXN_8329_Night)
   1-18:2-2-18:2-sn-glycerol-3-phosphocholine (CPD-2182) Night ⇌ 2 H+ (PROTON) Night + 1-18:2-2-18:3-phosphatidylcholine (CPD-8093) Night  (cytoplasm Night)

1165. EC 1.14.99.- (RXN-8325) (RXN_8325_Night)
   1-18:2-2-18:3-phosphatidylcholine (CPD-8093) Night ⇌ 1-18:3-2-18:3-phosphatidylcholine (1-183-2-183-SN-GLYCEROL-PHOSPHOCHOLINE) Night + 2 H+ (PROTON) Night  (cytoplasm Night)

1166. EC 2.7.7.69 (RXNQT-4141) (RXNQT_4141_Night)
   GDP-L-GALACTOSE Night + phosphate (|Pi|) Night ⇌ alpha-L-galactose-1-phosphate (CPDQT-4) Night + GDP Night + H+ (PROTON) Night  (cytoplasm Night)

1167. EC 3.1.3.- (RXNQT-4142) (RXNQT_4142_Night)
   H2O (WATER) Night + alpha-L-galactose-1-phosphate (CPDQT-4) Night ⇌ beta-L-galactose (L-GALACTOSE) Night + phosphate (|Pi|) Night  (cytoplasm Night)

1168. EC 1.1.1.316 (RXN-1884) (RXN_1884_Night)
   beta-L-galactose (L-GALACTOSE) Night + NAD+ (NAD) Night ⇌ NADH Night + L-galactono-1,4-lactone (CPD-330) Night + H+ (PROTON) Night  (cytoplasm Night)

1169. EC 1.1.1.100 (RXN-12994-CPD-14422/NADH/PROTON//CPD-14419/NAD.37.) (RXN_12994_CPD_14422_NADH_PROTON__CPD_14419_NAD_37__Night)
   NADH Night + H+ (PROTON) Night + 3-oxo-eicosatrienoyl-CoA (CPD-14422) Night ⇌ 3-hydroxy-eicosatrienoyl-CoA (CPD-14419) Night + NAD+ (NAD) Night  (cytoplasm Night)

1170. EC 1.1.1.100 (RXN-12994) (RXN_12994_Night)
   3-oxo-eicosatrienoyl-CoA (CPD-14422) Night + NADH-P-OR-NOP Night + H+ (PROTON) Night ⇌ 3-hydroxy-eicosatrienoyl-CoA (CPD-14419) Night + NAD-P-OR-NOP Night  (cytoplasm Night)

1171. EC 1.1.1.100 (RXN-12994-CPD-14422/NADPH/PROTON//CPD-14419/NADP.39.) (RXN_12994_CPD_14422_NADPH_PROTON__CPD_14419_NADP_39__Night)
   NADPH Night + H+ (PROTON) Night + 3-oxo-eicosatrienoyl-CoA (CPD-14422) Night ⇌ NADP+ (NADP) Night + 3-hydroxy-eicosatrienoyl-CoA (CPD-14419) Night  (cytoplasm Night)

1172. EC 1.1.1.100 (RXN-9536) (RXN_9536_Night)
   NADPH Night + H+ (PROTON) Night + |3-oxo-myristoyl-ACPs| Night ⇌ |R-3-hydroxymyristoyl-ACPs| Night + NADP+ (NADP) Night  (cytoplasm Night)

1173. EC 1.1.1.100 (RXN-9532) (RXN_9532_Night)
   NADPH Night + |3-oxo-dodecanoyl-ACPs| Night + H+ (PROTON) Night ⇌ |R-3-hydroxydodecanoyl-ACPs| Night + NADP+ (NADP) Night  (cytoplasm Night)

1174. EC 1.1.1.295 (RXN-9290-CPD-9905/NADP//CPD-7092/NADPH/PROTON.37.) (RXN_9290_CPD_9905_NADP__CPD_7092_NADPH_PROTON_37__Night)
   3beta-hydroxy-9beta-pimara-7,15-diene-19,6beta-olide (CPD-9905) Night + NADP+ (NADP) Night ⇌ momilactone A (CPD-7092) Night + NADPH Night + H+ (PROTON) Night  (cytoplasm Night)

1175. EC 1.1.1.295 (RXN-9290) (RXN_9290_Night)
   3beta-hydroxy-9beta-pimara-7,15-diene-19,6beta-olide (CPD-9905) Night + NAD-P-OR-NOP Night ⇌ momilactone A (CPD-7092) Night + NADH-P-OR-NOP Night + H+ (PROTON) Night  (cytoplasm Night)

1176. EC 1.1.1.295 (RXN-9290-CPD-9905/NAD//CPD-7092/NADH/PROTON.35.) (RXN_9290_CPD_9905_NAD__CPD_7092_NADH_PROTON_35__Night)
   3beta-hydroxy-9beta-pimara-7,15-diene-19,6beta-olide (CPD-9905) Night + NAD+ (NAD) Night ⇌ momilactone A (CPD-7092) Night + NADH Night + H+ (PROTON) Night  (cytoplasm Night)

1177. EC 1.1.1.3 (HOMOSERDEHYDROG-RXN-HOMO-SER/NAD//L-ASPARTATE-SEMIALDEHYDE/NADH/PROTON.51.) (HOMOSERDEHYDROG_RXN_HOMO_SER_NAD__L_ASPARTATE_SEMIALDEHYDE_NADH_PROTON_51__Night)
   NADH Night + L-ASPARTATE-SEMIALDEHYDE Night + H+ (PROTON) Night ⇌ L-homoserine (HOMO-SER) Night + NAD+ (NAD) Night  (cytoplasm Night)

1178. EC 1.1.1.3 (HOMOSERDEHYDROG-RXN) (HOMOSERDEHYDROG_RXN_Night)
   L-ASPARTATE-SEMIALDEHYDE Night + NADH-P-OR-NOP Night + H+ (PROTON) Night ⇌ NAD-P-OR-NOP Night + L-homoserine (HOMO-SER) Night  (cytoplasm Night)

1179. EC 1.1.1.3 (HOMOSERDEHYDROG-RXN-HOMO-SER/NADP//L-ASPARTATE-SEMIALDEHYDE/NADPH/PROTON.53.) (HOMOSERDEHYDROG_RXN_HOMO_SER_NADP__L_ASPARTATE_SEMIALDEHYDE_NADPH_PROTON_53__Night)
   NADPH Night + L-ASPARTATE-SEMIALDEHYDE Night + H+ (PROTON) Night ⇌ NADP+ (NADP) Night + L-homoserine (HOMO-SER) Night  (cytoplasm Night)

1180. EC 1.1.1.193 (RIBOFLAVINSYNREDUC-RXN) (RIBOFLAVINSYNREDUC_RXN_Night)
   NADPH Night + 5-amino-6-(5-phospho-D-ribosylamino)uracil (CPD-602) Night + H+ (PROTON) Night ⇌ NADP+ (NADP) Night + 5-amino-6-(5-phospho-D-ribitylamino)uracil (CPD-1086) Night  (cytoplasm Night)

1181. EC 1.1.1.40 (MALIC-NADP-RXN) (MALIC_NADP_RXN_Night)
   NADP+ (NADP) Night + (S)-malate (MAL) Night ⇌ NADPH Night + CO2 (CARBON-DIOXIDE) Night + PYRUVATE Night  (cytoplasm Night)

1182. EC 2.1.1.148 (RXN-8850) (RXN_8850_Night)
   NADPH Night + DUMP Night + H+ (PROTON) Night + 5,10-methylenetetrahydrofolate (METHYLENE-THF) Night ⇌ dTMP (TMP) Night + tetrahydrofolate (THF) Night + NADP+ (NADP) Night  (cytoplasm Night)

1183. EC 1.1.1.100 (RXN-9528) (RXN_9528_Night)
   |3-oxo-decanoyl-ACPs| Night + NADPH Night + H+ (PROTON) Night ⇌ |Beta-hydroxydecanoyl-ACPs| Night + NADP+ (NADP) Night  (cytoplasm Night)

1184. EC 4.2.1.59 (RXN-9655) (RXN_9655_Night)
   |Beta-hydroxydecanoyl-ACPs| Night ⇌ H2O (WATER) Night + |Trans-D2-decenoyl-ACPs| Night  (cytoplasm Night)

1185. EC 1.1.1.100 (RXN-9524) (RXN_9524_Night)
   |3-Oxo-octanoyl-ACPs| Night + NADPH Night + H+ (PROTON) Night ⇌ |3-Hydroxy-octanoyl-ACPs| Night + NADP+ (NADP) Night  (cytoplasm Night)

1186. EC 1.1.1.62 (RXN-12084) (RXN_12084_Night)
   NADP+ (NADP) Night + 17beta-estradiol (CPD-352) Night ⇌ NADPH Night + ESTRONE Night + H+ (PROTON) Night  (cytoplasm Night)

1187. EC 1.1.1.62 (ESTRADIOL-17-BETA-DEHYDROGENASE-RXN) (ESTRADIOL_17_BETA_DEHYDROGENASE_RXN_Night)
   17beta-estradiol (CPD-352) Night + NAD-P-OR-NOP Night ⇌ ESTRONE Night + NADH-P-OR-NOP Night + H+ (PROTON) Night  (cytoplasm Night)

1188. EC 1.1.1.62 (ESTRADIOL-17-BETA-DEHYDROGENASE-RXN-NAD/CPD-352//NADH/ESTRONE/PROTON.33.) (ESTRADIOL_17_BETA_DEHYDROGENASE_RXN_NAD_CPD_352__NADH_ESTRONE_PROTON_33__Night)
   17beta-estradiol (CPD-352) Night + NAD+ (NAD) Night ⇌ NADH Night + ESTRONE Night + H+ (PROTON) Night  (cytoplasm Night)

1189. EC 1.14.13.72 (RXN-13188-44-DIMETHYL-5ALPHA-CHOLEST-7-EN-3BET/NADH/OXYGEN-MOLECULE/PROTON//CPD-5846/NAD/WATER.85.) (RXN_13188_44_DIMETHYL_5ALPHA_CHOLEST_7_EN_3BET_NADH_OXYGEN_MOLECULE_PROTON__CPD_5846_NAD_WATER_85__Night)
   4,4-dimethyl-5alpha-cholest-7-en-3beta-ol (44-DIMETHYL-5ALPHA-CHOLEST-7-EN-3BET) Night + 3 NADH Night + 3 oxygen (OXYGEN-MOLECULE) Night + 2 H+ (PROTON) Night ⇌ 4 H2O (WATER) Night + 3beta-hydroxy-4beta-methyl-5alpha-cholest-7-ene-4alpha-carboxylate (CPD-5846) Night + 3 NAD+ (NAD) Night  (cytoplasm Night)

1190. EC 1.14.13.72 (RXN-13188-44-DIMETHYL-5ALPHA-CHOLEST-7-EN-3BET/NADPH/OXYGEN-MOLECULE/PROTON//CPD-5846/NADP/WATER.87.) (RXN_13188_44_DIMETHYL_5ALPHA_CHOLEST_7_EN_3BET_NADPH_OXYGEN_MOLECULE_PROTON__CPD_5846_NADP_WATER_87__Night)
   3 NADPH Night + 4,4-dimethyl-5alpha-cholest-7-en-3beta-ol (44-DIMETHYL-5ALPHA-CHOLEST-7-EN-3BET) Night + 3 oxygen (OXYGEN-MOLECULE) Night + 2 H+ (PROTON) Night ⇌ 4 H2O (WATER) Night + 3beta-hydroxy-4beta-methyl-5alpha-cholest-7-ene-4alpha-carboxylate (CPD-5846) Night + 3 NADP+ (NADP) Night  (cytoplasm Night)

1191. EC 1.3.1.70 (RXN66-306) (RXN66_306_Night)
   NADPH Night + 14-demethyllanosterol (44-DIMETHYL-CHOLESTA-812-24-TRIENOL) Night + H+ (PROTON) Night ⇌ 4,4-dimethylzymosterol (44-DIMETHYL-824-CHOLESTADIENOL) Night + NADP+ (NADP) Night  (cytoplasm Night)

1192. EC 1.6.1.1 (PYRNUTRANSHYDROGEN-RXN) (PYRNUTRANSHYDROGEN_RXN_Night)
   NADPH Night + NAD+ (NAD) Night ⇌ NADP+ (NADP) Night + NADH Night  (cytoplasm Night)

1193. EC 1.1.1.38 (MALIC-NAD-RXN) (MALIC_NAD_RXN_Night)
   (S)-malate (MAL) Night + NAD+ (NAD) Night ⇌ NADH Night + PYRUVATE Night + CO2 (CARBON-DIOXIDE) Night  (cytoplasm Night)

1194. EC 1.2.1.3 (ALDHDEHYDROG-RXN-RETINAL/NAD/WATER//RETINOATE/NADH/PROTON.41.) (ALDHDEHYDROG_RXN_RETINAL_NAD_WATER__RETINOATE_NADH_PROTON_41__Night)
   H2O (WATER) Night + all-trans-retinal (RETINAL) Night + NAD+ (NAD) Night ⇌ all-trans-retinoate (RETINOATE) Night + NADH Night + 2 H+ (PROTON) Night  (cytoplasm Night)

1195. EC 1.17.1.2 (RXN0-884-CPD-4211/NAD/WATER//HYDROXY-METHYL-BUTENYL-DIP/NADH/PROTON.59.) (RXN0_884_CPD_4211_NAD_WATER__HYDROXY_METHYL_BUTENYL_DIP_NADH_PROTON_59__Night)
   1-hydroxy-2-methyl-2-(E)-butenyl 4-diphosphate (HYDROXY-METHYL-BUTENYL-DIP) Night + NADH Night + H+ (PROTON) Night ⇌ H2O (WATER) Night + NAD+ (NAD) Night + dimethylallyl diphosphate (CPD-4211) Night  (cytoplasm Night)

1196. EC 5.3.3.2 (IPPISOM-RXN) (IPPISOM_RXN_Night)
   isopentenyl diphosphate (DELTA3-ISOPENTENYL-PP) Night ⇌ dimethylallyl diphosphate (CPD-4211) Night  (cytoplasm Night)

1197. EC 2.5.1.- (RXN-4303) (RXN_4303_Night)
   H+ (PROTON) Night + ATP Night + dimethylallyl diphosphate (CPD-4211) Night ⇌ diphosphate (PPI) Night + N6-(delta2-isopentenyl)-adenosine 5'-triphosphate (CPD-4201) Night  (cytoplasm Night)

1198. RXN-4304 (RXN_4304_Night)
   N6-(delta2-isopentenyl)-adenosine 5'-triphosphate (CPD-4201) Night + H2O (WATER) Night + NADPH Night ⇌ NADP+ (NADP) Night + 3 H+ (PROTON) Night + trans-zeatin riboside triphosphate (CPD-4202) Night  (cytoplasm Night)

1199. EC 1.18.1.2 (FLAVONADPREDUCT-RXN) (FLAVONADPREDUCT_RXN_Night)
   NADPH Night + |Oxidized-flavodoxins| Night + H+ (PROTON) Night ⇌ |Reduced-flavodoxins| Night + NADP+ (NADP) Night  (cytoplasm Night)

1200. EC 1.14.13.- (RXN-11537) (RXN_11537_Night)
   NADPH Night + teasterone (CPD-716) Night + oxygen (OXYGEN-MOLECULE) Night + H+ (PROTON) Night ⇌ H2O (WATER) Night + NADP+ (NADP) Night + 7-oxateasterone (CPD-12498) Night  (cytoplasm Night)

1201. 1-deoxycapsidiol 1-hydroxylase (RXN-4804) (RXN_4804_Night)
   1-deoxy-capsidiol (CPD-4662) Night + NADPH Night + oxygen (OXYGEN-MOLECULE) Night + H+ (PROTON) Night ⇌ capsidiol (CPD-4661) Night + H2O (WATER) Night + NADP+ (NADP) Night  (cytoplasm Night)

1202. 3-deoxycapsidiol 3-hydroxylase (RXN-4803) (RXN_4803_Night)
   3-deoxy-capsidiol (CPD-4663) Night + NADPH Night + oxygen (OXYGEN-MOLECULE) Night + H+ (PROTON) Night ⇌ H2O (WATER) Night + NADP+ (NADP) Night + capsidiol (CPD-4661) Night  (cytoplasm Night)

1203. 5-epi-aristolochene 3-hydroxylase (RXN-4802) (RXN_4802_Night)
   (+)-5-epi-aristolochene (CPD-4664) Night + NADPH Night + oxygen (OXYGEN-MOLECULE) Night + H+ (PROTON) Night ⇌ H2O (WATER) Night + 1-deoxy-capsidiol (CPD-4662) Night + NADP+ (NADP) Night  (cytoplasm Night)

1204. EC 1.14.13.- (RXN-4801) (RXN_4801_Night)
   NADPH Night + oxygen (OXYGEN-MOLECULE) Night + H+ (PROTON) Night + (+)-5-epi-aristolochene (CPD-4664) Night ⇌ H2O (WATER) Night + 3-deoxy-capsidiol (CPD-4663) Night + NADP+ (NADP) Night  (cytoplasm Night)

1205. EC 1.1.1.222 (1.1.1.222-RXN-P-HYDROXY-PHENYLPYRUVATE/NADPH/PROTON//CPD-2222/NADP.53.) (_1_1_1_222_RXN_P_HYDROXY_PHENYLPYRUVATE_NADPH_PROTON__CPD_2222_NADP_53__Night)
   NADPH Night + 4-hydroxyphenylpyruvate (P-HYDROXY-PHENYLPYRUVATE) Night + H+ (PROTON) Night ⇌ (R+)-3-(4-hydroxyphenyl)lactate (CPD-2222) Night + NADP+ (NADP) Night  (cytoplasm Night)

1206. EC 1.1.1.- (RXN-7622) (RXN_7622_Night)
   4-hydroxyphenylpyruvate (P-HYDROXY-PHENYLPYRUVATE) Night + NADH-P-OR-NOP Night + H+ (PROTON) Night ⇌ NAD-P-OR-NOP Night + (R+)-3-(4-hydroxyphenyl)lactate (CPD-2222) Night  (cytoplasm Night)

1207. EC 1.1.1.237 (HYDROXYPHENYLPYRUVATE-REDUCTASE-RXN-CPD-2222/NAD//P-HYDROXY-PHENYLPYRUVATE/NADH/PROTON.51.) (HYDROXYPHENYLPYRUVATE_REDUCTASE_RXN_CPD_2222_NAD__P_HYDROXY_PHENYLPYRUVATE_NADH_PROTON_51__Night)
   NADH Night + H+ (PROTON) Night + 4-hydroxyphenylpyruvate (P-HYDROXY-PHENYLPYRUVATE) Night ⇌ (R+)-3-(4-hydroxyphenyl)lactate (CPD-2222) Night + NAD+ (NAD) Night  (cytoplasm Night)

1208. EC 1.1.1.222 (1.1.1.222-RXN-P-HYDROXY-PHENYLPYRUVATE/NADH/PROTON//CPD-2222/NAD.51.) (_1_1_1_222_RXN_P_HYDROXY_PHENYLPYRUVATE_NADH_PROTON__CPD_2222_NAD_51__Night)
   NADH Night + H+ (PROTON) Night + 4-hydroxyphenylpyruvate (P-HYDROXY-PHENYLPYRUVATE) Night ⇌ (R+)-3-(4-hydroxyphenyl)lactate (CPD-2222) Night + NAD+ (NAD) Night  (cytoplasm Night)

1209. EC 1.1.1.39 (1.1.1.39-RXN) (EC_1_1_1_39_Night)
   (S)-malate (MAL) Night + NAD+ (NAD) Night ⇌ NADH Night + PYRUVATE Night + CO2 (CARBON-DIOXIDE) Night  (cytoplasm Night)

1210. EC 1.2.1.3 (ALDHDEHYDROG-RXN-CPD-8693/NAD/WATER//5Z8Z11Z14Z17Z-EICOSAPENTAENOATE/NADH/PROTON.64.) (ALDHDEHYDROG_RXN_CPD_8693_NAD_WATER__5Z8Z11Z14Z17Z_EICOSAPENTAENOATE_NADH_PROTON_64__Night)
   H2O (WATER) Night + abieta-7,13-diene-18-al (CPD-8693) Night + NAD+ (NAD) Night ⇌ (5Z,8Z,11Z,14Z,17Z)-eicosapentaenoate (5Z8Z11Z14Z17Z-EICOSAPENTAENOATE) Night + NADH Night + 2 H+ (PROTON) Night  (cytoplasm Night)

1211. EC 1.14.13.72 (RXN-13712-44-DIMETHYL-824-CHOLESTADIENOL/NADH/OXYGEN-MOLECULE/PROTON//CPD-4577/NAD/WATER.79.) (RXN_13712_44_DIMETHYL_824_CHOLESTADIENOL_NADH_OXYGEN_MOLECULE_PROTON__CPD_4577_NAD_WATER_79__Night)
   3 oxygen (OXYGEN-MOLECULE) Night + 3 NADH Night + 2 H+ (PROTON) Night + 4,4-dimethylzymosterol (44-DIMETHYL-824-CHOLESTADIENOL) Night ⇌ 4 H2O (WATER) Night + 4alpha-carboxy-4beta-methyl-5alpha-cholesta-8,24-dien-3beta-ol (CPD-4577) Night + 3 NAD+ (NAD) Night  (cytoplasm Night)

1212. EC 1.14.13.72 (RXN-13712-44-DIMETHYL-824-CHOLESTADIENOL/NADPH/OXYGEN-MOLECULE/PROTON//CPD-4577/NADP/WATER.81.) (RXN_13712_44_DIMETHYL_824_CHOLESTADIENOL_NADPH_OXYGEN_MOLECULE_PROTON__CPD_4577_NADP_WATER_81__Night)
   3 NADPH Night + 3 oxygen (OXYGEN-MOLECULE) Night + 2 H+ (PROTON) Night + 4,4-dimethylzymosterol (44-DIMETHYL-824-CHOLESTADIENOL) Night ⇌ 4 H2O (WATER) Night + 3 NADP+ (NADP) Night + 4alpha-carboxy-4beta-methyl-5alpha-cholesta-8,24-dien-3beta-ol (CPD-4577) Night  (cytoplasm Night)

1213. EC 1.14.13.72 (RXN-13712) (RXN_13712_Night)
   3 oxygen (OXYGEN-MOLECULE) Night + 2 H+ (PROTON) Night + 4,4-dimethylzymosterol (44-DIMETHYL-824-CHOLESTADIENOL) Night + 3 NADH-P-OR-NOP Night ⇌ 4 H2O (WATER) Night + 3 NAD-P-OR-NOP Night + 4alpha-carboxy-4beta-methyl-5alpha-cholesta-8,24-dien-3beta-ol (CPD-4577) Night  (cytoplasm Night)

1214. EC 1.1.1.170 (RXN66-313-CPD-4577/NADP//CPD-4578/NADPH/CARBON-DIOXIDE.45.) (RXN66_313_CPD_4577_NADP__CPD_4578_NADPH_CARBON_DIOXIDE_45__Night)
   NADP+ (NADP) Night + 4alpha-carboxy-4beta-methyl-5alpha-cholesta-8,24-dien-3beta-ol (CPD-4577) Night ⇌ NADPH Night + 3-keto-4-methylzymosterol (CPD-4578) Night + CO2 (CARBON-DIOXIDE) Night  (cytoplasm Night)

1215. EC 1.1.1.100 (RXN-9518) (RXN_9518_Night)
   NADPH Night + |3-oxo-hexanoyl-ACPs| Night + H+ (PROTON) Night ⇌ NADP+ (NADP) Night + |R-3-hydroxyhexanoyl-ACPs| Night  (cytoplasm Night)

1216. EC 1.3.1.10 (ENOYL-ACP-REDUCT-NADPH-RXN-Hexanoyl-ACPs/NADP//NADPH/Hex-2-enoyl-ACPs/PROTON.50.) (ENOYL_ACP_REDUCT_NADPH_RXN_Hexanoyl_ACPs_NADP__NADPH_Hex_2_enoyl_ACPs_PROTON_50__Night)
   NADPH Night + H+ (PROTON) Night + |Hex-2-enoyl-ACPs| Night ⇌ |Hexanoyl-ACPs| Night + NADP+ (NADP) Night  (cytoplasm Night)

1217. EC 1.3.1.9 (RXN-9658) (RXN_9658_Night)
   NADH Night + H+ (PROTON) Night + |Hex-2-enoyl-ACPs| Night ⇌ |Hexanoyl-ACPs| Night + NAD+ (NAD) Night  (cytoplasm Night)

1218. EC 1.2.1.3 (ALDHDEHYDROG-RXN-CPD-7620/NAD/WATER//CPD-7619/NADH/PROTON.41.) (ALDHDEHYDROG_RXN_CPD_7620_NAD_WATER__CPD_7619_NADH_PROTON_41__Night)
   heptanal (CPD-7620) Night + H2O (WATER) Night + NAD+ (NAD) Night ⇌ heptanoate (CPD-7619) Night + NADH Night + 2 H+ (PROTON) Night  (cytoplasm Night)

1219. EC 1.14.13.72 (RXN-13710-CPD-4184/NADH/OXYGEN-MOLECULE/PROTON//CPD-8619/NAD/WATER.57.) (RXN_13710_CPD_4184_NADH_OXYGEN_MOLECULE_PROTON__CPD_8619_NAD_WATER_57__Night)
   3 NADH Night + 4alpha-methyl-cholesta-8-enol (CPD-4184) Night + 3 oxygen (OXYGEN-MOLECULE) Night + 2 H+ (PROTON) Night ⇌ 4 H2O (WATER) Night + 3 NAD+ (NAD) Night + 4alpha-carboxy-5alpha-cholesta-8-en-3beta-ol (CPD-8619) Night  (cytoplasm Night)

1220. EC 1.14.13.72 (RXN-13710) (RXN_13710_Night)
   4alpha-methyl-cholesta-8-enol (CPD-4184) Night + 3 oxygen (OXYGEN-MOLECULE) Night + 2 H+ (PROTON) Night + 3 NADH-P-OR-NOP Night ⇌ 4 H2O (WATER) Night + 3 NAD-P-OR-NOP Night + 4alpha-carboxy-5alpha-cholesta-8-en-3beta-ol (CPD-8619) Night  (cytoplasm Night)

1221. EC 1.1.1.294 (RXN-7678) (RXN_7678_Night)
   chlorophyll b (CHLOROPHYLL-B) Night + NADH-P-OR-NOP Night + H+ (PROTON) Night ⇌ NAD-P-OR-NOP Night + 71-hydroxychlorophyll a (CPD-7016) Night  (cytoplasm Night)

1222. EC 1.1.1.294 (RXN-7678-CPD-7016/NAD//CHLOROPHYLL-B/NADH/PROTON.40.) (RXN_7678_CPD_7016_NAD__CHLOROPHYLL_B_NADH_PROTON_40__Night)
   chlorophyll b (CHLOROPHYLL-B) Night + NADH Night + H+ (PROTON) Night ⇌ NAD+ (NAD) Night + 71-hydroxychlorophyll a (CPD-7016) Night  (cytoplasm Night)

1223. EC 1.1.1.1 (ALCOHOL-DEHYDROG-GENERIC-RXN-CPD-13229/NAD//CPD-13228/NADH/PROTON.37.) (ALCOHOL_DEHYDROG_GENERIC_RXN_CPD_13229_NAD__CPD_13228_NADH_PROTON_37__Night)
   trans-2-pentenol (CPD-13229) Night + NAD+ (NAD) Night ⇌ trans-2-pentenal (CPD-13228) Night + NADH Night + H+ (PROTON) Night  (cytoplasm Night)

1224. EC 1.1.1.- (RXN-12297) (RXN_12297_Night)
   NADPH Night + H+ (PROTON) Night + trans-2-pentenal (CPD-13228) Night ⇌ NADP+ (NADP) Night + trans-2-pentenol (CPD-13229) Night  (cytoplasm Night)

1225. EC 1.3.1.10 (ENOYL-ACP-REDUCT-NADPH-RXN-Stearoyl-ACPs/NADP//NADPH/Octadec-2-enoyl-ACPs/PROTON.54.) (ENOYL_ACP_REDUCT_NADPH_RXN_Stearoyl_ACPs_NADP__NADPH_Octadec_2_enoyl_ACPs_PROTON_54__Night)
   NADPH Night + |Octadec-2-enoyl-ACPs| Night + H+ (PROTON) Night ⇌ |Stearoyl-ACPs| Night + NADP+ (NADP) Night  (cytoplasm Night)

1226. EC 1.2.1.11 (ASPARTATE-SEMIALDEHYDE-DEHYDROGENASE-RXN) (ASPARTATE_SEMIALDEHYDE_DEHYDROGENASE_RXN_Night)
   L-aspartyl-4-phosphate (L-BETA-ASPARTYL-P) Night + NADPH Night + H+ (PROTON) Night ⇌ phosphate (|Pi|) Night + NADP+ (NADP) Night + L-ASPARTATE-SEMIALDEHYDE Night  (cytoplasm Night)

1227. EC 4.3.3.- (DIHYDRODIPICSYN-RXN) (DIHYDRODIPICSYN_RXN_Night)
   L-ASPARTATE-SEMIALDEHYDE Night + PYRUVATE Night ⇌ (4S)-4-hydroxy-2,3,4,5-tetrahydro-(2S)-dipicolinate (CPD-14443) Night + H2O (WATER) Night + H+ (PROTON) Night  (cytoplasm Night)

1228. EC 4.2.1.- (RXN-13462) (RXN_13462_Night)
   (4S)-4-hydroxy-2,3,4,5-tetrahydro-(2S)-dipicolinate (CPD-14443) Night ⇌ H2O (WATER) Night + (S)-2,3-dihydrodipicolinate (2-3-DIHYDRODIPICOLINATE) Night  (cytoplasm Night)

1229. EC 2.7.1.71 (SHIKIMATE-KINASE-RXN) (SHIKIMATE_KINASE_RXN_Night)
   SHIKIMATE Night + ATP Night ⇌ shikimate-3-phosphate (SHIKIMATE-5P) Night + H+ (PROTON) Night + ADP Night  (cytoplasm Night)

1230. EC 1.2.4.1 (RXN0-1134) (RXN0_1134_Night)
   |Pyruvate-dehydrogenase-lipoate| Night + PYRUVATE Night + H+ (PROTON) Night ⇌ |Pyruvate-dehydrogenase-acetylDHlipoyl| Night + CO2 (CARBON-DIOXIDE) Night  (cytoplasm Night)

1231. EC 2.5.1.43 (2.5.1.43-RXN) (EC_2_5_1_43_Night)
   3 S-adenosyl-L-methionine (S-ADENOSYLMETHIONINE) Night ⇌ nicotianamine (CPD-463) Night + 3 S-methyl-5'-thioadenosine (5-METHYLTHIOADENOSINE) Night + 3 H+ (PROTON) Night  (cytoplasm Night)

1232. EC 2.2.1.6 (ACETOLACTSYN-RXN) (ACETOLACTSYN_RXN_Night)
   2 PYRUVATE Night + H+ (PROTON) Night ⇌ CO2 (CARBON-DIOXIDE) Night + (S)-2-acetolactate (2-ACETO-LACTATE) Night  (cytoplasm Night)

1233. EC 2.7.1.35 (PYRIDOXKIN-RXN) (PYRIDOXKIN_RXN_Night)
   PYRIDOXAL Night + ATP Night ⇌ pyridoxal 5'-phosphate (PYRIDOXAL_PHOSPHATE) Night + H+ (PROTON) Night + ADP Night  (cytoplasm Night)

1234. EC 2.4.1.- (RXN-8140) (RXN_8140_Night)
   pelargonidin 3-O-beta-D-caffeoylglucoside (CPD-7383) Night + UDP-GLUCOSE Night ⇌ bisdemalonylsalvianin (CPD-7140) Night + UDP Night + H+ (PROTON) Night  (cytoplasm Night)

1235. EC 2.7.1.32 (CHOLINE-KINASE-RXN) (CHOLINE_KINASE_RXN_Night)
   CHOLINE Night + ATP Night ⇌ H+ (PROTON) Night + ADP Night + phosphocholine (PHOSPHORYL-CHOLINE) Night  (cytoplasm Night)

1236. EC 1.14.99.- (RXN-8326) (RXN_8326_Night)
   1-18:1-2-18:2-phosphatidylcholine (CPD-8091) Night ⇌ 2 H+ (PROTON) Night + 1-18:1-2-18:3-phosphatidylcholine (CPD-8092) Night  (cytoplasm Night)

1237. EC 1.14.99.- (RXN-8320) (RXN_8320_Night)
   1-18:1-2-18:1-sn-glycerol-3-phosphocholine (CPD-2181) Night ⇌ 1-18:2-2-18:1-phosphatidylcholine (CPD-8088) Night + 2 H+ (PROTON) Night  (cytoplasm Night)

1238. EC 1.14.99.- (RXN-8328) (RXN_8328_Night)
   1-18:2-2-18:1-phosphatidylcholine (CPD-8088) Night ⇌ 2 H+ (PROTON) Night + 1-18:2-2-18:2-sn-glycerol-3-phosphocholine (CPD-2182) Night  (cytoplasm Night)

1239. EC 1.14.99.- (RXN-8322) (RXN_8322_Night)
   1-18:1-2-18:2-phosphatidylcholine (CPD-8091) Night ⇌ 2 H+ (PROTON) Night + 1-18:2-2-18:2-sn-glycerol-3-phosphocholine (CPD-2182) Night  (cytoplasm Night)

1240. EC 1.14.99.- (RXN-8323) (RXN_8323_Night)
   1-18:2-2-18:2-sn-glycerol-3-phosphocholine (CPD-2182) Night ⇌ 1-18:3-2-18:2-phosphatidylcholine (CPD-8090) Night + 2 H+ (PROTON) Night  (cytoplasm Night)

1241. EC 1.14.99.- (RXN-8331) (RXN_8331_Night)
   1-18:3-2-18:2-phosphatidylcholine (CPD-8090) Night ⇌ 1-18:3-2-18:3-phosphatidylcholine (1-183-2-183-SN-GLYCEROL-PHOSPHOCHOLINE) Night + 2 H+ (PROTON) Night  (cytoplasm Night)

1242. EC 4.1.1.35 (UDP-GLUCURONATE-DECARBOXYLASE-RXN) (UDP_GLUCURONATE_DECARBOXYLASE_RXN_Night)
   UDP-D-glucuronate (UDP-GLUCURONATE) Night + H+ (PROTON) Night ⇌ UDP-alpha-D-xylose (UDP-D-XYLOSE) Night + CO2 (CARBON-DIOXIDE) Night  (cytoplasm Night)

1243. EC 2.4.2.41 (XylogalacturonanSynthesis-mod) (XylogalacturonanSynthesis_mod_Night)
   Homogalacturonan-monomer-equivalent Night + UDP-alpha-D-xylose (UDP-D-XYLOSE) Night ⇌ UDP Night + Xylogalacturonan-monomer-equivalent Night  (cytoplasm Night)

1244. EC 2.4.1.115 (PELUDP-RXN) (PELUDP_RXN_Night)
   pelargonidin (PELARGONIDIN-CMPD) Night + UDP-GLUCOSE Night ⇌ UDP Night + pelargonidin-3-O-beta-D-glucoside (PELARGONIDIN-3-GLUCOSIDE-CMPD) Night + H+ (PROTON) Night  (cytoplasm Night)

1245. EC 2.4.1.- (RXN-7828) (RXN_7828_Night)
   pelargonidin-3-O-beta-D-glucoside (PELARGONIDIN-3-GLUCOSIDE-CMPD) Night + UDP-GLUCOSE Night ⇌ pelargonidin-3,5-diglucoside (CPD-7137) Night + UDP Night + H+ (PROTON) Night  (cytoplasm Night)

1246. EC 2.7.1.91 (SPHINGANINE-KINASE-RXN) (SPHINGANINE_KINASE_RXN_Night)
   dihydrosphingosine (CPD-13612) Night + ATP Night ⇌ sphinganine 1-phosphate (CPD-649) Night + ADP Night + H+ (PROTON) Night  (cytoplasm Night)

1247. EC 2.2.1.6 (ACETOOHBUTSYN-RXN) (ACETOOHBUTSYN_RXN_Night)
   2-OXOBUTANOATE Night + PYRUVATE Night + H+ (PROTON) Night ⇌ 2-aceto-2-hydroxy-butanoate (2-ACETO-2-HYDROXY-BUTYRATE) Night + CO2 (CARBON-DIOXIDE) Night  (cytoplasm Night)

1248. EC 1.1.1.86 (ACETOOHBUTREDUCTOISOM-RXN) (ACETOOHBUTREDUCTOISOM_RXN_Night)
   NADPH Night + 2-aceto-2-hydroxy-butanoate (2-ACETO-2-HYDROXY-BUTYRATE) Night + H+ (PROTON) Night ⇌ 2,3-dihydroxy-3-methylvalerate (1-KETO-2-METHYLVALERATE) Night + NADP+ (NADP) Night  (cytoplasm Night)

1249. EC 1.14.13.- (RXN-4230) (RXN_4230_Night)
   NADPH Night + oxygen (OXYGEN-MOLECULE) Night + H+ (PROTON) Night + (5alpha)-campestan-3-one (CPD-709) Night ⇌ H2O (WATER) Night + NADP+ (NADP) Night + (22S,24R)-22-hydroxy-5alpha-ergostan-3-one (CPD-3946) Night  (cytoplasm Night)

1250. EC 1.3.1.- (RXN-4229) (RXN_4229_Night)
   NADPH Night + H+ (PROTON) Night + (22alpha)-hydroxy-campest-4-en-3-one (CPD-3945) Night ⇌ NADP+ (NADP) Night + (22S,24R)-22-hydroxy-5alpha-ergostan-3-one (CPD-3946) Night  (cytoplasm Night)

1251. RXN-11532 (RXN_11532_Night)
   (22S,24R)-22-hydroxy-5alpha-ergostan-3-one (CPD-3946) Night + 2 H+ (PROTON) Night ⇌ 3-epi-6-deoxocathasterone (CPD-12493) Night  (cytoplasm Night)

1252. EC 1.14.13.- (RXN-4231) (RXN_4231_Night)
   NADPH Night + campest-4-en-3-one (CPD-698) Night + oxygen (OXYGEN-MOLECULE) Night + H+ (PROTON) Night ⇌ (22alpha)-hydroxy-campest-4-en-3-one (CPD-3945) Night + H2O (WATER) Night + NADP+ (NADP) Night  (cytoplasm Night)

1253. RXN-4226 (RXN_4226_Night)
   (22alpha)-hydroxy-campesterol (CPD-3943) Night ⇌ 2 H+ (PROTON) Night + (22alpha)-hydroxy-campest-4-en-3-one (CPD-3945) Night  (cytoplasm Night)

1254. EC 2.7.1.153 (2.7.1.153-RXN) (EC_2_7_1_153_Night)
   PHOSPHATIDYL-MYO-INOSITOL-45-BISPHOSPHA Night + ATP Night ⇌ PHOSPHATIDYLINOSITOL-345-TRIPHOSPHATE Night + H+ (PROTON) Night + ADP Night  (cytoplasm Night)

1255. EC 3.1.3.67 (3.1.3.67-RXN) (EC_3_1_3_67_Night)
   PHOSPHATIDYLINOSITOL-345-TRIPHOSPHATE Night + H2O (WATER) Night ⇌ phosphate (|Pi|) Night + PHOSPHATIDYL-MYO-INOSITOL-45-BISPHOSPHA Night  (cytoplasm Night)

1256. EC 3.1.3.56 (3.1.3.56-RXN) (EC_3_1_3_56_Night)
   D-myo-inositol (1,4,5)-trisphosphate (INOSITOL-1-4-5-TRISPHOSPHATE) Night + H2O (WATER) Night ⇌ phosphate (|Pi|) Night + D-myo-inositol (1,4)-bisphosphate (INOSITOL-1-4-BISPHOSPHATE) Night  (cytoplasm Night)

1257. EC 3.1.3.5 (AMP-DEPHOSPHORYLATION-RXN) (AMP_DEPHOSPHORYLATION_RXN_Night)
   H2O (WATER) Night + AMP Night ⇌ phosphate (|Pi|) Night + ADENOSINE Night  (cytoplasm Night)

1258. EC 2.7.1.20 (ADENOSINE-KINASE-RXN) (ADENOSINE_KINASE_RXN_Night)
   ATP Night + ADENOSINE Night ⇌ AMP Night + ADP Night + H+ (PROTON) Night  (cytoplasm Night)

1259. EC 2.7.1.150 (2.7.1.150-RXN) (EC_2_7_1_150_Night)
   ATP Night + CPD-177 Night ⇌ 1-PHOSPHATIDYL-1D-MYO-INOSITOL-35-BISPH Night + H+ (PROTON) Night + ADP Night  (cytoplasm Night)

1260. EC 2.7.1.154 (2.7.1.154-RXN) (EC_2_7_1_154_Night)
   CPD-1108 Night + ATP Night ⇌ 1-PHOSPHATIDYL-1D-MYO-INOSITOL-34-BISPH Night + H+ (PROTON) Night + ADP Night  (cytoplasm Night)

1261. EC 2.7.1.159 (2.7.1.139-RXN) (EC_2_7_1_159_Night)
   D-myo-inositol (1,3,4)-trisphosphate (INOSITOL-1-3-4-TRIPHOSPHATE) Night + ATP Night ⇌ D-myo-inositol (1,3,4,5)-tetrakisphosphate (CPD-506) Night + ADP Night + H+ (PROTON) Night  (cytoplasm Night)

1262. EC 2.7.1.127 (2.7.1.127-RXN) (EC_2_7_1_127_Night)
   D-myo-inositol (1,4,5)-trisphosphate (INOSITOL-1-4-5-TRISPHOSPHATE) Night + ATP Night ⇌ D-myo-inositol (1,3,4,5)-tetrakisphosphate (CPD-506) Night + H+ (PROTON) Night + ADP Night  (cytoplasm Night)

1263. EC 3.1.3.56 (RXN-8730) (RXN_8730_Night)
   H2O (WATER) Night + D-myo-inositol (1,3,4,5)-tetrakisphosphate (CPD-506) Night ⇌ phosphate (|Pi|) Night + D-myo-inositol (1,3,4)-trisphosphate (INOSITOL-1-3-4-TRIPHOSPHATE) Night  (cytoplasm Night)

1264. EC 2.7.1.159 (2.7.1.133-RXN) (_2_7_1_133_RXN_Night)
   D-myo-inositol (1,3,4)-trisphosphate (INOSITOL-1-3-4-TRIPHOSPHATE) Night + ATP Night ⇌ D-myo-inositol (1,3,4,6)-tetrakisphosphate (CPD-505) Night + ADP Night + H+ (PROTON) Night  (cytoplasm Night)

1265. EC 2.7.1.46 (L-ARABINOKINASE-RXN-CPD-12045/ATP//CPD-1825/ADP/PROTON.35.) (L_ARABINOKINASE_RXN_CPD_12045_ATP__CPD_1825_ADP_PROTON_35__Night)
   alpha-L-arabinofuranose (CPD-12045) Night + ATP Night ⇌ beta-L-arabinose 1-phosphate (CPD-1825) Night + H+ (PROTON) Night + ADP Night  (cytoplasm Night)

1266. EC 2.7.7.37 (RXN-7381) (RXN_7381_Night)
   UDP Night + beta-L-arabinose 1-phosphate (CPD-1825) Night + H+ (PROTON) Night ⇌ phosphate (|Pi|) Night + UDP-L-ARABINOSE Night  (cytoplasm Night)

1267. EC 5.1.3.5 (UDP-ARABINOSE-4-EPIMERASE-RXN) (UDP_ARABINOSE_4_EPIMERASE_RXN_Night)
   UDP-alpha-D-xylose (UDP-D-XYLOSE) Night ⇌ UDP-L-ARABINOSE Night  (cytoplasm Night)

1268. EC 6.3.3.2 (5-FORMYL-THF-CYCLO-LIGASE-RXN) (EC_6_3_3_2_Night)
   5-formyl-tetrahydrofolate (5-FORMYL-THF) Night + ATP Night ⇌ phosphate (|Pi|) Night + ADP Night + 5,10-methenyltetrahydrofolate (5-10-METHENYL-THF) Night  (cytoplasm Night)

1269. RXN-6321 (RXN_6321_Night)
   H2O (WATER) Night + 5,10-methenyltetrahydrofolate (5-10-METHENYL-THF) Night ⇌ 5-formyl-tetrahydrofolate (5-FORMYL-THF) Night + H+ (PROTON) Night  (cytoplasm Night)

1270. EC 3.5.4.16 (GTP-CYCLOHYDRO-I-RXN) (GTP_CYCLOHYDRO_I_RXN_Night)
   GTP Night + H2O (WATER) Night ⇌ FORMATE Night + 7,8-dihydroneopterin triphosphate (DIHYDRONEOPTERIN-P3) Night + H+ (PROTON) Night  (cytoplasm Night)

1271. EC 4.1.99.12 (DIOHBUTANONEPSYN-RXN) (DIOHBUTANONEPSYN_RXN_Night)
   D-ribulose 5-phosphate (RIBULOSE-5P) Night ⇌ FORMATE Night + 1-deoxy-L-glycero-tetrulose 4-phosphate (DIHYDROXY-BUTANONE-P) Night + H+ (PROTON) Night  (cytoplasm Night)

1272. EC 4.2.1.24 (PORPHOBILSYNTH-RXN) (PORPHOBILSYNTH_RXN_Night)
   2 5-AMINO-LEVULINATE Night ⇌ PORPHOBILINOGEN Night + 2 H2O (WATER) Night + H+ (PROTON) Night  (cytoplasm Night)

1273. EC 1.-.-.- (RXN-8704) (RXN_8704_Night)
   (+)-sesamolinol (CPD-8927) Night + oxygen (OXYGEN-MOLECULE) Night + 2 H+ (PROTON) Night ⇌ (+)-sesamolin (CPD-8928) Night + 2 H2O (WATER) Night  (cytoplasm Night)

1274. EC 1.-.-.- (RXN-8705) (RXN_8705_Night)
   (+)-sesamin (CPD-8922) Night + 2 H+ (PROTON) Night + oxygen (OXYGEN-MOLECULE) Night ⇌ H2O (WATER) Night + (+)-sesamolin (CPD-8928) Night  (cytoplasm Night)

1275. EC 1.-.-.- (RXN-8703) (RXN_8703_Night)
   (+)-piperitol (CPD-8921) Night + oxygen (OXYGEN-MOLECULE) Night + 2 H+ (PROTON) Night ⇌ H2O (WATER) Night + (+)-sesamolinol (CPD-8927) Night  (cytoplasm Night)

1276. EC 3.6.1.6 (RXN-12197) (RXN_12197_Night)
   H2O (WATER) Night + UDP Night ⇌ phosphate (|Pi|) Night + uridine-5'-phosphate (UMP) Night + H+ (PROTON) Night  (cytoplasm Night)

1277. EC 3.6.1.5 (RXN-12199) (RXN_12199_Night)
   2 H2O (WATER) Night + UTP Night ⇌ 2 phosphate (|Pi|) Night + uridine-5'-phosphate (UMP) Night + 2 H+ (PROTON) Night  (cytoplasm Night)

1278. EC 2.7.1.148 (2.7.1.148-RXN) (EC_2_7_1_148_Night)
   4-(cytidine 5'-diphospho)-2-C-methyl-D-erythritol (4-CYTIDINE-5-DIPHOSPHO-2-C) Night + ATP Night ⇌ 2-phospho-4-(cytidine 5'-diphospho)-2-C-methyl-D-erythritol (2-PHOSPHO-4-CYTIDINE-5-DIPHOSPHO-2-C-MET) Night + H+ (PROTON) Night + ADP Night  (cytoplasm Night)

1279. EC 2.4.1.238 (RXN-8231) (RXN_8231_Night)
   delphinidin-3,5-diglucoside (CPD-7139) Night + UDP-GLUCOSE Night ⇌ delphinidin 3,5,3'-triglucoside (CPD-7966) Night + UDP Night + H+ (PROTON) Night  (cytoplasm Night)

1280. EC 2.4.1.- (RXN-8234) (RXN_8234_Night)
   delphinidin 3-O-glucosyl-5-O-caffeoylglucoside (CPD-7960) Night + UDP-GLUCOSE Night ⇌ UDP Night + delphinidin 3-O-glucosyl-5-O-caffeoylglucoside-3'-O-glucoside (CPD-7963) Night + H+ (PROTON) Night  (cytoplasm Night)